Organism: Rattus norvegicus
Category: Metabolic

Summary:
A triglyceride (TG, triacylglycerol, TAG, or triacylglyceride) is an ester derived from glycerol and three fatty acids. Triglycerides are the main constituents of body fat in humans and other animals, as well as vegetable fat. They are also present in the blood to enable the bidirectional transference of adipose fat and blood glucose from the liver, and are a major component of human skin oils (Wikipedia). De novo biosynthesis of triglycerides is also known as the phosphatidic acid pathway, and it is mainly associated with the liver and adipose tissue. All membrane-localized enzymes are coloured dark green in the image. First, dihydroxyacetone phosphate (or glycerone phosphate) from glycolysis is used by the cytosolic enzyme glycerol-3-phosphate dehydrogenase [NAD(+)] to synthesize sn-glycerol 3-phosphate. Second, the mitochondrial outer membrane enzyme glycerol-3-phosphate acyltransferase esterifies an acyl-group to the sn-1 position of sn-glycerol 3-phosphate to form 1-acyl-sn-glycerol 3-phosphate (lysophosphatidic acid or LPA). The next three steps are localized to the endoplasmic reticulum membrane. The enzyme 1-acyl-sn-glycerol-3-phosphate acyltransferase converts LPA into phosphatidic acid (1,2-diacyl-sn-glycerol 3-phosphate) by esterifying an acyl-group to the sn-2 position of the glycerol backbone. Next, magnesium-dependent phosphatidate phosphatase catalyzes the conversion of phosphatidic acid into diacylglycerol. Last, the enzyme diacylglycerol O-acyltransferase synthesizes triacylglycerol from diacylglycerol and a fatty acyl-CoA.

Proteins:
Glycerol-3-phosphate dehydrogenase [NAD(+)] (Gpd1l, D3ZAP9); Glycerol-3-phosphate acyltransferase 2, mitochondrial (Gpat2, D3ZI76); 1-acylglycerol-3-phosphate O-acyltransferase 1; Lipin 2; Diacylglycerol O-acyltransferase 1 (Dgat1, Q9ERM3)

Metabolites:
Coenzyme A; DG(14:1(9Z)/18:1(11Z)/0:0); Dihydroxyacetone phosphate; Docosadienoyl-CoA; Glycerol 3-phosphate; Hydrogen Ion; LPA(14:1(9Z)/0:0); Myristoleoyl-CoA; NAD; NADH; PA(14:1(9Z)/18:1(11Z)); Phosphate; TG(14:1(9Z)/18:1(11Z)/22:2(13Z,16Z)); Water; cis-Vaccenoyl-CoA

Reactions and transport:
1. NADH + Dihydroxyacetone phosphate + Hydrogen Ion => NAD + Glycerol 3-phosphate; enzyme: Glycerol-3-phosphate dehydrogenase [NAD(+)], cytoplasmic (Gpd1l)
2. Myristoleoyl-CoA + Glycerol 3-phosphate => Coenzyme A + LPA(14:1(9Z)/0:0); enzyme: Glycerol-3-phosphate acyltransferase 2, mitochondrial (Gpat2)
3. Transport: LPA(14:1(9Z)/0:0) [Mitochondrial Outer Membrane] => LPA(14:1(9Z)/0:0) [Endoplasmic Reticulum Membrane]
4. LPA(14:1(9Z)/0:0) + cis-Vaccenoyl-CoA => Coenzyme A + PA(14:1(9Z)/18:1(11Z)); enzyme: 1-acylglycerol-3-phosphate O-acyltransferase 1
5. Water + PA(14:1(9Z)/18:1(11Z)) => DG(14:1(9Z)/18:1(11Z)/0:0) + Phosphate; enzyme: Lipin 2
6. DG(14:1(9Z)/18:1(11Z)/0:0) + Docosadienoyl-CoA => Coenzyme A + TG(14:1(9Z)/18:1(11Z)/22:2(13Z,16Z)); enzyme: Diacylglycerol O-acyltransferase (Dgat1)

Linked pathways:
Glycolysis via Dihydroxyacetone phosphate

Pathway: De Novo Triacylglycerol Biosynthesis TG(14:1(9Z)/18:1(11Z)/22:2(13Z,16Z)) (SMP0088496, PW089515)